One subsystem of Automatically generated model for Zebrafish-Muscle-het - Zebrafish-Muscle-het (SimonLammmm/ad-pd-retinoid), a genome-scale metabolic model of an organism or community that the file does not name: 41 reactions.
The model file names no subsystems; reactions are grouped by the subsystem or pathway that their identifiers have in BiGG, VMH, KEGG or MetaCyc, so a group may be only a fragment of its pathway.

reaction | equation | compartment | EC | gene rule | PMID
Phosphatidylcholine phosphatidohydrolase [Golgi membrane] | H2O [cytoplasm] + Phosphatidylcholine [Golgi apparatus lumen] => Choline [cytoplasm] + Phosphatidate [Golgi apparatus lumen] | several | 3.1.4.4 | - | -
ATP:choline phosphotransferase [cytosol] | ATP + Choline => ADP + Choline phosphate C5H13NO4P | cytoplasm | 2.7.1.32 | - | -
CTP:choline-phosphate cytidylyltransferase [cytosol] | CTP + Choline phosphate C5H13NO4P => Diphosphate + CDPcholine C14H25N4O11P2 | cytoplasm | 2.7.7.15 | - | -
CDP-choline:1,2-diacyl-sn-glycerol cholinephosphotransferase [endoplasmic reticulum membrane] | Diacylglycerol + CDPcholine C14H25N4O11P2 => CMP + Phosphatidylcholine | cytoplasm | 2.7.8.2 | - | -
Phosphatidylcholine phosphatidohydrolase [cytosol] | H2O + Phosphatidylcholine => Choline + Phosphatidate | cytoplasm | 3.1.4.4 | - | -
CTP:phosphatidate cytidyltransferase [endoplasmic reticulum membrane] | CTP [cytoplasm] + Phosphatidate [cytoplasm] => Diphosphate [cytoplasm] + CDP-1,2-diacylglycerol [membrane] | several | 2.7.7.41 | - | -
CDP-diacylglycerol:myo-inositol 3-phosphatidyltransferase [Golgi membrane] | Myo-Inositol [cytoplasm] + CDP-1,2-diacylglycerol [membrane] => CMP [cytoplasm] + 1-Phosphatidyl-D-myo-inositol [membrane] | several | 2.7.8.11 | - | -
CDP-diacylglycerol:phosphatidylglycerol 3-phosphatidyltransferase [mitochondrial inner membrane] | CDP-1,2-diacylglycerol [membrane] + Phosphatidylglycerol [cytoplasm] <=> CMP [cytoplasm] + Cardiolipin [membrane] | several | - | - | -
[mitochondrial inner membrane] | 2 Phosphatidylglycerol [cytoplasm] <=> Glycerol [cytoplasm] + Cardiolipin [membrane] | several | - | - | -
Phosphatidylcholine 2-acylhydrolase [cytosol] | H2O [cytoplasm] + Phosphatidylcholine [cytoplasm] => Fatty acid [cytoplasm] + 2-Lysolecithin [membrane] | several | 3.1.1.4 | - | -
Acyl-CoA:1-acyl-sn-glycero-3-phosphocholine O-acyltransferase [endoplasmic reticulum membrane] | Acyl-CoA [cytoplasm] + 2-Lysolecithin [membrane] => Coenzyme A [cytoplasm] + Phosphatidylcholine [endoplasmic reticulum membrane] | several | 2.3.1.23 | - | -
1-Acyl-sn-glycero-3-phosphocholine acylhydrolase [endoplasmic reticulum membrane] | H2O [cytoplasm] + 2-Lysolecithin [membrane] => Fatty acid [cytoplasm] + Sn-Glycero-3-phosphocholine [cytoplasm] | several | 3.1.1.5 | - | -
1-Acyl-sn-glycero-3-phosphoethanolamine aldehydohydrolase [endoplasmic reticulum membrane] | H2O [cytoplasm] + 1-Acyl-sn-glycero-3-phosphoethanolamine [membrane] <=> Fatty acid [cytoplasm] + Sn-Glycero-3-phosphoethanolamine [cytoplasm] | several | 3.1.1.5 | - | -
1-Acyl-sn-glycero-3-phosphoethanolamine aldehydohydrolase [plasma membrane] | H2O [cytoplasm] + 1-Acyl-sn-glycero-3-phosphoethanolamine [membrane] <=> Fatty acid [cytoplasm] + Sn-Glycero-3-phosphoethanolamine [cytoplasm] | several | 3.1.1.5 | - | -
L-2-Lysophosphatidylethanolamine aldehydohydrolase [endoplasmic reticulum membrane] | H2O + 2-Acyl-sn-glycero-3-phosphoethanolamine <=> Fatty acid + Sn-Glycero-3-phosphoethanolamine | cytoplasm | 3.1.1.5 | - | -
L-2-Lysophosphatidylethanolamine aldehydohydrolase [plasma membrane] | H2O + 2-Acyl-sn-glycero-3-phosphoethanolamine <=> Fatty acid + Sn-Glycero-3-phosphoethanolamine | cytoplasm | 3.1.1.5 | - | -
Glycerophosphodiester phosphodiesterase  [cytosol] | H2O + Sn-Glycero-3-phosphocholine => proton + Glycerol 3-phosphate + Choline | cytoplasm | 3.1.4.46 | - | -
sn-Glycerol-3-phosphate:NAD+ 2-oxidoreductase [cytosol] | Nicotinamide adenine dinucleotide + Glycerol 3-phosphate <=> Nicotinamide adenine dinucleotide - reduced + proton + Dihydroxyacetone phosphate | cytoplasm | 1.1.1.8 | - | -
1-Acyl-sn-glycero-3-phosphocholine acylhydrolase [plasma membrane] | H2O [cytoplasm] + 2-Lysolecithin [membrane] => Fatty acid [cytoplasm] + Sn-Glycero-3-phosphocholine [cytoplasm] | several | 3.1.1.5 | - | -
phosphatidylserine synthase 1 [plasma membrane] | L-Serine [cytoplasm] + Phosphatidylcholine [cytoplasm] => Choline [cytoplasm] + Phosphatidylserine [membrane] | several | - | - | -
Phosphocholine phosphohydrolase [cytosol] | H2O + Choline phosphate C5H13NO4P => Phosphate + Choline | cytoplasm | 3.1.3.75 | - | -
Phosphatidylcholine 2-acylhydrolase [extracellular] | H2O [extracellular space] + Phosphatidylcholine [extracellular space] => 2-Lysolecithin [membrane] + R total [extracellular space] | several | 3.1.1.4 | - | -
Phosphatidylethanolamine phosphatidohydrolase [Golgi membrane] | H2O [cytoplasm] + Phosphatidylethanolamine [Golgi apparatus lumen] => Ethanolamine [cytoplasm] + Phosphatidate [Golgi apparatus lumen] | several | 3.1.4.4 | - | -
ATP:ethanolamine O-phosphotransferase [cytosol] | ATP + Ethanolamine => ADP + Ethanolamine phosphate C2H7NO4P | cytoplasm | 2.7.1.82 | - | -
CTP:ethanolamine-phosphate cytidylyltransferase [cytosol] | CTP + Ethanolamine phosphate C2H7NO4P => Diphosphate + CDPethanolamine C11H19N4O11P2 | cytoplasm | 2.7.7.14 | - | -
CDPethanolamine:1,2-diacylglycerol ethanolaminephosphotransferase [endoplasmic reticulum membrane] | Diacylglycerol [cytoplasm] + CDPethanolamine C11H19N4O11P2 [cytoplasm] => CMP [cytoplasm] + Phosphatidylethanolamine [endoplasmic reticulum membrane] | several | 2.7.8.1 | - | -
CDPethanolamine:1,2-diacylglycerol ethanolaminephosphotransferase [plasma membrane] | Diacylglycerol + CDPethanolamine C11H19N4O11P2 => CMP + Phosphatidylethanolamine | cytoplasm | 2.7.8.1 | - | -
Phosphatidylethanolamine phosphatidohydrolase [cytosol] | H2O + Phosphatidylethanolamine => Ethanolamine + Phosphatidate | cytoplasm | 3.1.4.4 | - | -
Phosphatidylethanolamine 2-acylhydrolase [cytosol] | H2O [cytoplasm] + Phosphatidylethanolamine [cytoplasm] => Fatty acid [cytoplasm] + 1-Acyl-sn-glycero-3-phosphoethanolamine [membrane] | several | 3.1.1.4 | - | -
Acyl-CoA:1-acyl-sn-glycero-3-phosphoethanolamine O-acyltransferase [endoplasmic reticulum membrane] | Acyl-CoA [cytoplasm] + 1-Acyl-sn-glycero-3-phosphoethanolamine [membrane] => Coenzyme A [cytoplasm] + Phosphatidylethanolamine [endoplasmic reticulum membrane] | several | 2.3.1.23, 2.3.1.51 | - | -
phosphatidyl serine synthase family protein [plasma membrane] | L-Serine [cytoplasm] + Phosphatidylethanolamine [cytoplasm] => Ethanolamine [cytoplasm] + Phosphatidylserine [membrane] | several | - | - | -
Phosphoethanolamine phosphohydrolase [cytosol] | H2O + Ethanolamine phosphate C2H7NO4P => Phosphate + Ethanolamine | cytoplasm | 3.1.3.75 | - | -
Phosphatidylethanolamine 2-acylhydrolase [extracellular] | H2O [extracellular space] + Phosphatidylethanolamine [extracellular space] => 1-Acyl-sn-glycero-3-phosphoethanolamine [membrane] + R total [extracellular space] | several | 3.1.1.4 | - | -
Phosphatidyl-L-serine carboxy-lyase [mitochondrial inner membrane] | Phosphatidylserine [mitochondrial inner membrane] => CO2 [mitochondrial matrix] + Phosphatidylethanolamine [mitochondrial matrix] | several | 4.1.1.65 | - | -
S-Adenosyl-L-methionine:phosphatidylethanolamine N-methyltransferase [mitochondrial inner membrane] | S-Adenosyl-L-methionine + Phosphatidylethanolamine <=> S-Adenosyl-L-homocysteine + Phosphatidylcholine | mitochondrial matrix | 2.1.1.17 | - | -
Phosphatidylcholine phosphatidohydrolase [plasma membrane] | H2O + Phosphatidylcholine => Choline + Phosphatidate | mitochondrial matrix | 3.1.4.4 | - | -
CTP:phosphatidate cytidyltransferase [mitochondrial inner membrane] | CTP [mitochondrial matrix] + Phosphatidate [mitochondrial matrix] => Diphosphate [mitochondrial matrix] + CDP-1,2-diacylglycerol [membrane] | several | 2.7.7.41 | - | -
2-Acyl-sn-glycero-3-phosphocholine acylhydrolase [endoplasmic reticulum membrane] | H2O [cytoplasm] + 1-Lysophosphatidylcholine [membrane] => Fatty acid [cytoplasm] + Sn-Glycero-3-phosphocholine [cytoplasm] | several | 3.1.1.5 | - | -
2-Acyl-sn-glycero-3-phosphocholine acylhydrolase [plasma membrane] | H2O [cytoplasm] + 1-Lysophosphatidylcholine [membrane] => Fatty acid [cytoplasm] + Sn-Glycero-3-phosphocholine [cytoplasm] | several | 3.1.1.5 | - | -
1-Alkyl-2-acetyl-sn-glycero-3-phosphocholine acetohydrolase [cytosol] | H2O [cytoplasm] + 1-alkyl 2-acteylglycerol 3-phosphocholine, Platelet-activating factor [cytoplasm] => Acetate [cytoplasm] + 1-Alkyl-sn-glycero-3-phosphocholine [membrane] | several | 3.1.1.47 | - | -
Acetyl-CoA:1-alkyl-sn-glycero-3-phosphocholine 2-O-acetyltransferase [endoplasmic reticulum membrane] | Acetyl-CoA [cytoplasm] + 1-Alkyl-sn-glycero-3-phosphocholine [membrane] => Coenzyme A [cytoplasm] + 1-alkyl 2-acteylglycerol 3-phosphocholine, Platelet-activating factor [membrane] | several | 2.3.1.23, 2.3.1.67 | - | -

Subsystem: Glycerophospholipid metabolism